Pantothenate and CoA biosynthesis in Lacticaseibacillus rhamnosus
Subsystem of Lactobacillus rhamnosus L31 (Tjmoutinho/Lactobacillus), a genome-scale metabolic model of Lacticaseibacillus rhamnosus. It holds 10 reactions and 6 genes.
The model file names no subsystems; reactions are grouped by the subsystem or pathway that their identifiers have in BiGG, VMH, KEGG or MetaCyc, so a group may be only a fragment of its pathway.

1. CoA:apo-[acyl-carrier-protein] pantetheinephosphotransferase (rxn06023_c), EC 2.7.8.-, 2.7.8.7
   CoA + apo-ACP <-> Adenosine 3-5-bisphosphate + ACP  (cytosol)
   Genes: 1390386_._3_._peg_._1495

2. ATP:pantothenate 4'-phosphotransferase (rxn12510_c), EC 2.7.1.33
   ATP + PAN <-> ADP + H+ + 4-phosphopantothenate  (cytosol)
   Genes: 1390386_._3_._peg_._1117 or 1390386_._3_._peg_._1117

3. (R)-4'-Phosphopantothenate:L-cysteine ligase (rxn09177_c), EC 6.3.2.5
   CTP + L-Cysteine + 4-phosphopantothenate -> PPi + CMP + 2 H+ + (R)-4'-Phosphopantothenoyl-L-cysteine  (cytosol)
   Genes: 1390386_._3_._peg_._823

4. ATP:pantothenate 4'-phosphotransferase (rxn03047_c), EC 2.7.1.33
   ATP + N-Pantothenoylcysteine <-> ADP + H+ + (R)-4'-Phosphopantothenoyl-L-cysteine  (cytosol)
   Genes: 1390386_._3_._peg_._1117

5. N-[(R)-4'-Phosphopantothenoyl]-L-cysteine carboxy-lyase (rxn02341_c), EC 4.1.1.36
   H+ + (R)-4'-Phosphopantothenoyl-L-cysteine -> CO2 + Phosphopantetheine  (cytosol)
   Genes: 1390386_._3_._peg_._823 and 1390386_._3_._peg_._823

6. ATP:pantetheine-4'-phosphate adenylyltransferase (rxn02175_c), EC 2.7.7.3
   ATP + Phosphopantetheine <-> PPi + Dephospho-CoA  (cytosol)
   Genes: 1390386_._3_._peg_._526

7. ATP:dephospho-CoA 3'-phosphotransferase (rxn00100_c), EC 2.7.1.24
   ATP + Dephospho-CoA -> ADP + CoA + H+  (cytosol)
   Genes: 1390386_._3_._peg_._904

8. ATP:pantothenate 4'-phosphotransferase (rxn02128_c), EC 2.7.1.33, 2.7.1.34
   ATP + Pantetheine <-> ADP + H+ + Phosphopantetheine  (cytosol)
   Genes: 1390386_._3_._peg_._1117

9. (R)-4'-Phosphopantothenate:L-cysteine ligase (rxn12512_c), EC 6.3.2.5, 6.3.2.51
   ATP + L-Cysteine + 4-phosphopantothenate -> PPi + AMP + 2 H+ + (R)-4'-Phosphopantothenoyl-L-cysteine  (cytosol)
   Genes: 1390386_._3_._peg_._823

10. 5,10-Methylenetetrahydrofolate:3-methyl-2-oxobutanoate hydroxymethyltransferase (rxn00912_c), EC 2.1.2.11
   H2O + 3-Methyl-2-oxobutanoate + 5-10-Methylenetetrahydrofolate <-> Tetrahydrofolate + 2-Dehydropantoate  (cytosol)
   Genes: 1390386_._3_._peg_._954